SRR9275248.asm1 (Gibbons-Lab/2021_microbiome_course_data): Transport, solvent extrusion
Organism: an organism or community that the file does not name
3 reactions and 1 gene.
The model file names no subsystems; reactions are grouped by the subsystem or pathway that their identifiers have in BiGG, VMH, KEGG or MetaCyc, so a group may be only a fragment of its pathway.

1. Chloramphenicol extrusion via ABC system (CMtexabc)
   ATP [cytosol] + Chloramphenicol [cytosol] + H2O [cytosol] => ADP [cytosol] + Chloramphenicol [extracellular space] + H+ [cytosol] + Phosphate [cytosol]
   Genes: k141_34_74

2. Indole 3 acetic acid export  periplasm (IND3ACtpp)
   H+ [periplasm] + Indole 3 acetate [cytosol] => H+ [cytosol] + Indole 3 acetate [periplasm]

3. Phenylethanol extrusiont via ABC system (PEALtabc)
   ATP [cytosol] + H2O [cytosol] + Phenylethyl alcohol [cytosol] => ADP [cytosol] + H+ [cytosol] + Phenylethyl alcohol [extracellular space] + Phosphate [cytosol]
   Genes: k141_34_74